Saccharomyces cerevisiae-M-839.6428285154557 (SandraCastilloPriego/CarveFungi): Reactions with no subsystem (part 2 of 2)
Organism: Saccharomyces cerevisiae
234 reactions and 77 genes.

111. (2.7.8.-) (UF01483_M), EC 2.7.8.41
   CDP-diacylglycerol(2-) + phosphatidylglycerol(1-) → cardiolipin(2-) + CMP(2-) + H+  (mitochondrion)
   Genes: NP_010139.1
   KEGG 32931

112. sterol estarase (3.1.1.13) (UF01515_C)
   episterol ester + water → 9xi-episterol + fatty acid  (cytosol)
   Genes: NP_013015.1
   KEGG R02115

113. sterol estarase (3.1.1.13) (UF01515_L)
   episterol ester + water → 9xi-episterol + fatty acid  (lipid particle)
   KEGG R02115

114. sterol estarase (3.1.1.13) (UF01516_C)
   ergosterol ester + water → ergosterol + fatty acid  (cytosol)
   Genes: NP_013015.1
   KEGG R02115

115. UDP-glucose:ergosterol glucosyltransferase (UF04585_C), EC 2.4.1.173
   ergosterol + UDP-D-glucose(2-) → ergosteryl 3-beta-D-glucoside + H+ + UDP(3-)  (cytosol)
   KEGG 61836

116. sterol estarase (3.1.1.13) (UF01516_L)
   ergosteryl ester + water → ergosterol + fatty acid  (lipid particle)
   KEGG R02115

117. sterol estarase (3.1.1.13) (UF01517_C)
   fecosterol ester + water → fatty acid + fecosterol  (cytosol)
   Genes: NP_013015.1
   KEGG R02115

118. sterol estarase (3.1.1.13) (UF01517_L)
   fecosterol ester + water → fatty acid + fecosterol  (lipid particle)
   KEGG R02115

119. sterol estarase (3.1.1.13) (UF01518_C)
   water + lanosterol ester → fatty acid + lanosterol  (cytosol)
   Genes: NP_013015.1
   KEGG R02115

120. sterol estarase (3.1.1.13) (UF01518_L)
   water + lanosteryl ester → fatty acid + lanosterol  (lipid particle)
   KEGG R02115

121. sterol estarase (3.1.1.13) (UF01520_C)
   water + zymosterol ester → fatty acid + zymosterol  (cytosol)
   Genes: NP_013015.1
   KEGG R02115

122. sterol estarase (3.1.1.13) (UF01520_L)
   water + zymosterol ester → fatty acid + zymosterol  (lipid particle)
   KEGG R02115

123. phosphatidylcholine acylhydrolase (3.1.1.4|3.1.1.5) (UF01535_C), EC 3.1.1.32
   2 water + 1,2-diacyl-sn-glycero-3-phosphocholine → 2 fatty acid + sn-glycero-3-phosphocholine + H+  (cytosol)
   Genes: NP_013015.1 or NP_013652.1
   KEGG R01309

124. phosphatidylcholine acylhydrolase (3.1.1.4|3.1.1.5) (UF01535_R), EC 3.1.1.32
   2 water + 1,2-diacyl-sn-glycero-3-phosphocholine → 2 fatty acid + sn-glycero-3-phosphocholine + H+  (endoplasmic reticulum)
   KEGG R01309

125. acyl-CoA hydrolase (3.1.2.2|3.1.2.20) (UF01577_C)
   pentanoyl-CoA(4-) + water → pentanoate + coenzyme A(4-) + H+  (cytosol)
   KEGG R00383

126. acyl-CoA hydrolase (3.1.2.2|3.1.2.20) (UF01577_X)
   pentanoyl-CoA(4-) + water → pentanoate + coenzyme A(4-) + H+  (peroxisome)
   KEGG R00383

127. medium-chain acyl-CoA ligase (6.2.1.1|6.2.1.2) (UF02299_X)
   ATP(4-) + coenzyme A(4-) + hexanoate → AMP(2-) + hexanoyl-CoA(4-) + diphosphate(3-)  (peroxisome)
   KEGG R00235|R00389

128. acyl-CoA hydrolase (3.1.2.2|3.1.2.20) (UF01594_X)
   water + hexanoyl-CoA(4-) → coenzyme A(4-) + H+ + hexanoate  (peroxisome)
   KEGG R00383

129. long-chain-fatty-acid:CoA ligase (AMP-forming) (6.2.1.3) (UF02315_X)
   ATP(4-) + coenzyme A(4-) + (3Z)-octenoate → AMP(2-) + (3Z)-octenoyl-CoA + diphosphate(3-)  (peroxisome)
   KEGG R00390

130. long-chain-fatty-acid:CoA ligase (AMP-forming) (6.2.1.3) (UF02322_X)
   ATP(4-) + coenzyme A(4-) + (9Z,12Z,15Z)-alpha-linolenate + 2 H+ → AMP(2-) + (9Z,12Z,15Z)-alpha-linolenoyl-CoA + diphosphate(3-)  (peroxisome)
   KEGG R00390

131. acyl-CoA hydrolase (3.1.2.2|3.1.2.20) (UF02330_X)
   water + (9Z,12Z,15Z)-alpha-linolenoyl-CoA → coenzyme A(4-) + 3 H+ + (9Z,12Z,15Z)-alpha-linolenate  (peroxisome)
   KEGG R00383

132. long-chain-fatty-acid:CoA ligase (AMP-forming) (6.2.1.3) (UF02325_X)
   ATP(4-) + coenzyme A(4-) + (9Z,12Z)-linoleate → AMP(2-) + (9Z,12Z)-linoleoyl-CoA + diphosphate(3-)  (peroxisome)
   KEGG R00390

133. acyl-CoA thioesterase (3.1.2.2|3.1.2.20) (UF01592_X)
   water + (9Z,12Z)-linoleoyl-CoA → coenzyme A(4-) + H+ + (9Z,12Z)-linoleate  (peroxisome)
   KEGG R01274|LINOLEOYL-RXN

134. long-chain-fatty-acid:CoA ligase (AMP-forming) (6.2.1.3) (UF02328_X)
   ATP(4-) + coenzyme A(4-) + (9Z)-oleate → AMP(2-) + (9Z)-oleoyl-CoA + diphosphate(3-) + H+  (peroxisome)
   KEGG R00390

135. oleoyl-CoA hydrolase (3.1.2.2|3.1.2.20) (UF01591_X)
   water + (9Z)-oleoyl-CoA → coenzyme A(4-) + (9Z)-oleate  (peroxisome)
   KEGG R08176|RXN-9666

136. long-chain-fatty-acid:CoA ligase (AMP-forming) (6.2.1.3) (UF02331_X)
   ATP(4-) + coenzyme A(4-) + decanoate → AMP(2-) + decanoyl-CoA + diphosphate(3-)  (peroxisome)
   KEGG R00390

137. acyl-CoA hydrolase (3.1.2.2|3.1.2.20) (UF01565_X)
   water + decanoyl-CoA → coenzyme A(4-) + H+ + decanoate  (peroxisome)
   KEGG R00383

138. long-chain-fatty-acid:CoA ligase (AMP-forming) (6.2.1.3) (UF02334_X)
   ATP(4-) + coenzyme A(4-) + undecanoate → AMP(2-) + diphosphate(3-) + undecanoyl-CoA + 2 H+  (peroxisome)
   KEGG R00390

139. acyl-CoA hydrolase (3.1.2.2|3.1.2.20) (UF01580_X)
   undecanoyl-CoA + water + H+ → undecanoate + coenzyme A(4-)  (peroxisome)
   KEGG R00383

140. long-chain-fatty-acid:CoA ligase (AMP-forming) (6.2.1.3) (UF02335_X)
   ATP(4-) + coenzyme A(4-) + dodecanoate → AMP(2-) + dodecanoyl-CoA + diphosphate(3-)  (peroxisome)
   KEGG R00390

141. acyl-CoA hydrolase (3.1.2.2|3.1.2.19|3.1.2.20) (UF01582_X)
   water + dodecanoyl-CoA → coenzyme A(4-) + H+ + dodecanoate  (peroxisome)
   KEGG R00383|RXN-9627

142. long-chain-fatty-acid:CoA ligase (AMP-forming) (6.2.1.3) (UF02336_X)
   ATP(4-) + coenzyme A(4-) + tridecanoate → AMP(2-) + diphosphate(3-) + tridecanoyl-CoA  (peroxisome)
   KEGG R00390

143. acyl-CoA hydrolase (3.1.2.2|3.1.2.20) (UF01575_X)
   tridecanoyl-CoA + water → tridecanoate + coenzyme A(4-) + H+  (peroxisome)
   KEGG R00383

144. long-chain-fatty-acid:CoA ligase (AMP-forming) (6.2.1.3) (UF02337_X)
   ATP(4-) + coenzyme A(4-) + tetradecanoate → AMP(2-) + diphosphate(3-) + myristoyl-CoA(4-)  (peroxisome)
   KEGG R00390

145. long-chain fatty-acyl-CoA hydrolase (3.1.2.2|3.1.2.20) (UF01583_X)
   water + myristoyl-CoA(4-) → coenzyme A(4-) + H+ + tetradecanoate  (peroxisome)
   KEGG R00383|RXN-9626

146. long-chain-fatty-acid:CoA ligase (AMP-forming) (6.2.1.3) (UF02338_X)
   ATP(4-) + coenzyme A(4-) + pentadecanoate → AMP(2-) + diphosphate(3-) + pentadecanoyl-CoA  (peroxisome)
   KEGG R00390

147. acyl-CoA hydrolase (3.1.2.2|3.1.2.20) (UF01576_X)
   pentadecanoyl-CoA + water → pentadecanoate + coenzyme A(4-) + H+  (peroxisome)
   KEGG R00383

148. long-chain-fatty-acid---CoA ligase (6.2.1.3) (UF02339_X)
   ATP(4-) + coenzyme A(4-) + palmitate → AMP(2-) + palmitoyl-CoA(4-) + diphosphate(3-)  (peroxisome)
   KEGG R00390

149. long-chain-fatty-acid---CoA ligase (6.2.1.3) (UF02340_X)
   ATP(4-) + coenzyme A(4-) + (9Z)-hexadecenoate → AMP(2-) + (9Z)-palmitoleoyl-CoA + diphosphate(3-)  (peroxisome)
   KEGG R00390

150. palmitoyl-CoA hydrolase (3.1.2.2|3.1.2.20) (UF01589_X)
   water + (9Z)-palmitoleoyl-CoA → coenzyme A(4-) + H+ + (9Z)-hexadecenoate  (peroxisome)
   KEGG R01274|RXN-10662

151. long-chain-fatty-acid---CoA ligase (6.2.1.3) (UF02342_X)
   ATP(4-) + coenzyme A(4-) + H+ + stearate → AMP(2-) + diphosphate(3-) + stearoyl-CoA(4-)  (peroxisome)
   KEGG R00390

152. stearoyl-CoA hydrolase (3.1.2.2|3.1.2.20) (UF01585_X)
   water + stearoyl-CoA(4-) → coenzyme A(4-) + 2 H+ + stearate  (peroxisome)
   KEGG R08174|RXN-9624

153. long-chain-fatty-acid---CoA ligase (6.2.1.3) (UF02344_X)
   ATP(4-) + behenate + coenzyme A(4-) → AMP(2-) + behenoyl-CoA(4-) + diphosphate(3-)  (peroxisome)
   KEGG R00390

154. long-chain-fatty-acid---CoA ligase (6.2.1.3) (UF02347_X)
   ATP(4-) + coenzyme A(4-) + heptanoate → AMP(2-) + heptanoyl-CoA + diphosphate(3-)  (peroxisome)
   KEGG R00390

155. acyl-CoA hydrolase (3.1.2.2|3.1.2.20) (UF01578_X)
   heptanoyl-CoA + water → heptanoate + coenzyme A(4-) + H+  (peroxisome)
   KEGG R00383

156. long-chain-fatty-acid---CoA ligase (6.2.1.3) (UF02348_X)
   ATP(4-) + coenzyme A(4-) + octanoate → AMP(2-) + octanoyl-CoA(4-) + diphosphate(3-)  (peroxisome)
   KEGG R00390

157. acyl-CoA hydrolase (3.1.2.2|3.1.2.20) (UF01586_X)
   water + octanoyl-CoA(4-) → coenzyme A(4-) + H+ + octanoate  (peroxisome)
   KEGG R00383

158. long-chain-fatty-acid---CoA ligase (6.2.1.3) (UF02349_X)
   ATP(4-) + coenzyme A(4-) + nooate → AMP(2-) + nooyl-CoA + diphosphate(3-)  (peroxisome)
   KEGG R00390

159. acyl-CoA hydrolase (3.1.2.2|3.1.2.20) (UF01579_X)
   nooyl-CoA + water → nooate + coenzyme A(4-) + H+  (peroxisome)
   KEGG R00383

160. (3.1.3.104) (UF01610_C)
   5-amino-6-(5-phosphoribitylamino)uracil(2-) + water → 5-amino-6-(D-ribitylamino)uracil + hydrogenphosphate  (cytosol)
   KEGG 25197

161. phosphatidylinositol 3.5-bisphosphate 5-phosphatase (3.1.3.-) (UF01611_C)
   water + 1-phosphatidyl-1D-myo-inositol 3,5-bisphosphate(5-) → hydrogenphosphate + 1-phosphatidyl-1D-myo-inositol 3-phosphate(3-)  (cytosol)
   KEGG R12124

162. 1-acyl-sn-glycerol 3-phosphate phosphohydrolase (3.1.3.2|3.1.3.106) (UF01624_C)
   1-acyl-sn-glycerol 3-phosphate + water → 1-acylglycerol + hydrogenphosphate  (cytosol)
   Genes: NP_010260.1 or NP_012087.1 or NP_009650.1 or NP_009651.3 or NP_009434.1
   KEGG R11527

163. (3.1.3.4) (UF01637_C)
   water + phosphatidate → 1,2-diacyl-sn-glycerol + hydrogenphosphate  (cytosol)
   Genes: NP_013888.1

164. (3.1.3.4|3.1.3.-) (UF01638_C)
   sphingosine 1-phosphate(1-) + water → sphingosine(1+) + hydrogenphosphate  (cytosol)
   Genes: NP_013888.1
   KEGG 27518

165. uracil phosphoribosyltransferas (3.2.2.-) (UF01641_C), EC 2.4.2.9
   water + UMP(2-) → aldehydo-D-ribose 5-phosphate(2-) + uracil  (cytosol)
   Genes: NP_011996.2
   KEGG 13017

166. adenosine-3'.5'-bisphosphate 3'-phosphohydrolase (3.1.3.7) (UF01665_C)
   water + adenosine 3',5'-bismonophosphate(4-) → AMP(2-) + hydrogenphosphate  (cytosol)
   Genes: NP_014577.1
   KEGG R00188

167. (3.1.3.84) (UF01673_C)
   ADP ribose 1''-phosphate + water → ADP-D-ribose(2-) + hydrogenphosphate  (cytosol)
   Genes: NP_009578.1
   KEGG 25029

168. (3.6.1.13|3.6.1.21|3.6.1.53|3.6.1.-) (UF01825_C)
   ADP-D-ribose(2-) + water → AMP(2-) + aldehydo-D-ribose 5-phosphate(2-) + 2 H+  (cytosol)

169. pseudouridine-5'-phosphate phosphohydrolase (3.1.3.96) (UF01676_C)
   pseudouridine 5'-phosphate(2-) + water → pseudouridine + hydrogenphosphate  (cytosol)
   Genes: NP_012891.4
   KEGG R11180

170. lysyl oxidase (3.5.1.98) (UF01783_C)
   N(6)-acetyl-L-lysine + water ⇌ acetate + L-lysinium  (cytosol)
   Genes: NP_015209.1 or NP_014377.1

171. lysyl oxidase (3.5.1.98) (UF01783_N)
   N(6)-acetyl-L-lysine + water ⇌ acetate + L-lysinium  (nucleus)
   Genes: NP_015209.1 or NP_014377.1

172. (3.6.1.17|3.6.1.40.5) (UF01827_C)
   P(1),P(4)-bis(5'-adenosyl) tetraphosphate(4-) + water → AMP(2-) + ATP(4-) + 2 H+  (cytosol)
   Genes: NP_010158.1

173. purine-nucleoside phosphorylase (2.4.2.1) (UF01114_C)
   5'-deoxyadenosine + ATP(4-) + water + H+ → ADP(3-) + adenine + D-5-deoxyribose 1-phosphate  (cytosol)
   Genes: NP_013310.1
   KEGG 27742

174. (5.3.1.23) (UF02878_C)
   D-5-deoxyribose 1-phosphate ⇌ D-5-deoxyribulose 1-phosphate  (cytosol)
   Genes: NP_015443.1
   KEGG 61296

175. (4.1.2.62) (UF02879_C)
   D-5-deoxyribulose 1-phosphate ⇌ glycerone phosphate + acetaldehyde + 2 H+  (cytosol)
   KEGG 61300

176. 6.3.4.-|6.3.4.16|6.3.4.10|6.3.4.11|6.3.4.15|6.3.4.9 (UF03710_C)
   2 ATP(4-) + hydrogencarbonate + ammonium → 2 ADP(3-) + carbamoyl phosphate(2-) + 2 H+ + hydrogenphosphate  (cytosol)
   KEGG 18029

177. 5.1.1.-|5.1.1.11 (UF03837_C)
   ATP(4-) + water + L-phenylalanine zwitterion → AMP(2-) + D-phenylalanine + diphosphate(3-) + H+  (cytosol)
   KEGG 20201

178. 6.3.1.-|6.3.1.1 (UF03841_C)
   ATP(4-) + L-aspartate + ammonium → AMP(2-) + diphosphate(3-) + H+ + L-asparagine zwitterion  (cytosol)
   KEGG 11372

179. (3.6.1.5|3.6.5.1|3.6.5.2|3.6.5.3|3.6.5.4|3.6.5.5|3.6.5.6) (UF01848_C)
   GTP(4-) + water → GDP(3-) + H+ + hydrogenphosphate  (cytosol)
   Genes: NP_013100.1 or NP_015413.1

180. (3.6.1.52) (UF01849_C)
   water + 1,5-bis(diphospho)-1D-myo-inositol 2,3,4,6-tetrakisphosphate(13-) → 2 H+ + hydrogenphosphate + 1-diphospho-1D-myo-inositol 2,3,4,5,6-pentakisphosphate(13-)  (cytosol)

181. Apyrase(3.6.1.5) (UF01856_C)
   GTP(4-) + 2 water → GMP(2-) + 2 H+ + 2 hydrogenphosphate  (cytosol)
   KEGG RXN-14201

182. trans-cinnamate carboxy-lyase (4.1.1.102) (UF01874_C)
   trans-cinnamate(1-) + H+ → vinylbenzene + carbon dioxide  (cytosol)
   Genes: NP_010828.1
   KEGG R11070

183. (2R,3S)-3-isopropylmalate hydro-lyase (2-isopropylmaleate-forming) (4.2.1.33) (UF02096_C)
   2-isopropylmaleate(2-) + water ⇌ 3-carboxy-2-hydroxy-4-methylpentanoate  (cytosol)
   Genes: NP_011506.1
   KEGG R10170

184. (7.2.2.19|7.1.2.2|7.1.2.1) (UF02393_M), EC 3.6.3.14
   ADP(3-) + 3 H+ + hydrogenphosphate → ATP(4-) + water + 2 H+  (mitochondrion)
   KEGG 22044

185. artificial (UF02405_C)
   4.9208 Chitin monomer → chitin 1 g  (cytosol)

186. artificial (UF02406_C)
   0.954 dATP(4-) + 0.636 dCTP(4-) + 0.636 dGTP(4-) + 0.954 dTTP(4-) + water + 3.179 H+ → DNA 1 g + 3.179 diphosphate(3-)  (cytosol)

187. artificial (UF02407_C)
   6.1736 (1->3)-beta-D-glucan → (1->3)-beta-D-glucan 1 g  (cytosol)

188. artificial (UF02409_C)
   6.1736 Mannan → Mannan  (cytosol)

189. artificial (UF02413_C)
   1.1252 Ala-tRNA(Ala) + 0.3941 Arg-tRNA(Arg) + 0.2494 Asn-tRNA(Asn) + 0.7296 Asp-tRNA(Asp) + 0.0162 Cys-tRNA(Cys) + 0.2585 Gln-tRNA(Gln) + 0.7402 Glu-tRNA(Glu) + 0.7122 Gly-tRNA(Gly) + 18.0785 GTP(4-) + 19.0785 water + 0.1626 His-tRNA(His) + 0.4726 Ile-tRNA(Ile) + 0.7269 Leu-tRNA(Leu) + 0.7019 Lys-tRNA(Lys) + 0.1243 Met-tRNA(Met) + 0.3284 Phe-tRNA(Phe) + 0.4039 Pro-tRNA(Pro) + 0.4547 Ser-tRNA(Ser) + 0.4694 Thr-tRNA(Thr) + 0.0697 Trp-tRNA(Trp) + 0.2502 Tyr-tRNA(Tyr) + 0.649 Val-tRNA(Val) → 18.0785 GDP(3-) + 26.7439 H+ + 18.0785 hydrogenphosphate + protein + 1.1252 TRNA(Ala) + 0.3941 TRNA(Arg) + 0.2494 TRNA(Asn) + 0.7296 TRNA(Asp) + 0.0162 TRNA(Cys) + 0.2585 TRNA(Gln) + 0.7402 tRNA(Glu) + 0.7122 TRNA(Gly) + 0.1626 TRNA(His) + 0.4726 TRNA(Ile) + 0.7269 TRNA(Leu) + 0.7019 TRNA(Lys) + 0.1243 TRNA(Met) + 0.3284 TRNA(Phe) + 0.4039 TRNA(Pro) + 0.4547 TRNA(Ser) + 0.4694 TRNA(Thr) + 0.0697 TRNA(Trp) + 0.2502 TRNA(Tyr) + 0.649 TRNA(Val)  (cytosol)

190. artificial (UF02418_R)
   2.52112 ergosterol → ergosterol 1 g  (endoplasmic reticulum)

191. artificial (UF02415_R)
   0.96 ergosterol 1 g + 0.04 zymosterol → sterol  (endoplasmic reticulum)

192. artificial (UF02419_R)
   2.59985 zymosterol → zymosterol  (endoplasmic reticulum)

193. artificial (UF02420_C)
   2.9211 alpha,alpha-trehalose → Trehalose 1 g  (cytosol)

194. spontaneous (UF02908_C)
   3-carboxy-4-methyl-2-oxopentanoate + H+ → 4-methyl-2-oxopentanoate + carbon dioxide  (cytosol)

195. 2.5.1.141 (UF03593_M)
   2-trans,6-trans-farnesyl diphosphate(3-) + water + ferroheme b → diphosphate(3-) + Fe(II)-heme o  (mitochondrion)
   Genes: NP_015153.1
   KEGG 28070

196. 3.1.2.27|3.1.2.5 (UF03650_C)
   (S)-3-hydroxy-3-methylglutaryl-CoA + water + H+ → 3-hydroxy-3-methylglutarate + coenzyme A(4-)  (cytosol)
   KEGG 16305

197. 1.5.1.53 (UF03656_C), EC 1.5.1.20
   (6R)-5,10-methylenetetrahydrofolate(2-) + H+ + NADPH(4-) → 5-methyltetrahydrofolate(2-) + NADP(3-)  (cytosol)
   Genes: NP_015302.1 or NP_011390.2
   KEGG 19817

198. 2.1.1.13 (UF03654_C)
   5-methyltetrahydrofolate(2-) + L-homocysteine zwitterion → (6S)-5,6,7,8-tetrahydrofolate + L-methionine zwitterion  (cytosol)
   KEGG 11172

199. L-methionine:thioredoxin-disulfide S-oxidoreductase (UF04589_C), EC 1.8.4.11, 1.8.4.13
   water + L-methionine zwitterion + oxidized thioredoxin ⇌ 2 H+ + reduced thioredoxin + L-methionine (R)-S-oxide  (cytosol)
   Genes: NP_010960.1
   KEGG R07606|R02025

200. 1.8.3.-|1.8.3.1 (UF03930_X)
   water + dioxygen + sulfite → hydrogen peroxide + sulfate  (peroxisome)
   KEGG 24600

201. 5.1.1.-|5.1.1.18 (UF03952_C)
   L-serine zwitterion → D-serine  (cytosol)
   KEGG 10980

202. 4.3.1.-|4.3.1.18 (UF03886_C)
   D-serine → ammonium + pyruvate  (cytosol)
   Genes: NP_011319.2
   KEGG 13977

203. 4.2.1.69 (UF03977_C)
   Urea → cyanamide + water  (cytosol)
   Genes: NP_014064.1 or NP_116594.1
   KEGG 23056

204. 1.14.15.46|1.14.15.45 (UF04008_M)
   2-hexaprenyl-6-methoxyphenol + dioxygen + NADPH(4-) + H+ → 2-Hexaprenyl-6-methoxy-1,4-benzoquinone + NADP(3-) + water  (mitochondrion)
   KEGG 44772

205. ceramide-3 synthase (24C) (UF04578_C), EC 1.-.-.-
   ceramide B (C24) + H+ + NADPH(4-) + dioxygen → ceramide C (C24) + water + NADP(3-)  (cytosol)

206. ceramide-4 synthase (24C) (UF04580_C), EC 1.-.-.-
   ceramide C (C24) + H+ + NADPH(4-) + dioxygen → ceramide D (C24) + water + NADP(3-)  (cytosol)

207. inositol phosphorylceramide synthase (2.7.1.-) (UF01255_C)
   ceramide D (C24) + 1-phosphatidyl-1D-myo-inositol(1-) → 1,2-diacyl-sn-glycerol + inositol phosphorylceramide, ceramide-4 (24C)  (cytosol)

208. Mannosyl phosphorylinositol ceramide synthase (2.4.1.-) (UF01090_C)
   GDP-alpha-D-mannose(2-) + inositol phosphorylceramide, ceramide-4 (24C) → GDP(3-) + H+ + mannose-inositol phosphorylceramide, ceramide-4 (24C)  (cytosol)

209. mannosylinositol phosphorylceramide D (C24) SLIME rxn (UF04661_C)
   mannose-inositol phosphorylceramide, ceramide-4 (24C) → 1.1044 mannosylinositol phosphorylceramide backbone + 0.65312 chain  (cytosol)

210. inositol-P-ceramide D (C24)  SLIME rxn (UF04670_C)
   inositol phosphorylceramide, ceramide-4 (24C) → 0.94226 inositol-P-ceramide backbone + 0.65312 chain  (cytosol)

211. ceramide-4 (C24)  SLIME rxn (UF04679_C)
   ceramide D (C24) → 0.70014 ceramide backbone + 0.65312 chain  (cytosol)

212. episteryl ester hydrolase (16:1) (UF04617_C), EC 3.1.1.13
   water + episterol ester → H+ + (9Z)-hexadecenoate + 9xi-episterol  (cytosol)
   Genes: NP_013015.1

213. fecosterol ester hydrolase (16:1) (UF04621_C), EC 3.1.1.13
   water + fecosterol ester → H+ + (9Z)-hexadecenoate + fecosterol  (cytosol)
   Genes: NP_013015.1

214. lanosterol ester hydrolase (16:1) (UF04623_C), EC 3.1.1.13
   water + lanosterol ester → H+ + (9Z)-hexadecenoate + lanosterol  (cytosol)
   Genes: NP_013015.1

215. zymosterol ester hydrolase (16:1) (UF04625_C), EC 3.1.1.13
   water + zymosterol ester → H+ + (9Z)-hexadecenoate + zymosterol  (cytosol)
   Genes: NP_013015.1

216. cholesterol ester hydrolase (16:1) (UF04627_C), EC 3.1.1.13
   water + cholesterol ester → H+ + (9Z)-hexadecenoate + cholesterol  (cytosol)
   Genes: NP_013015.1

217. 1-phosphatidyl-1D-myo-inositol SLIME rxn (UF04641_C)
   1-phosphatidyl-1D-myo-inositol(1-) → 0.80903 1-phosphatidyl-1D-myo-inositol backbone + 0.51084 chain  (cytosol)

218. epysteryl ester SLIME rxn (UF04642_C)
   ergosterol ester → 0.66111 ergosterol ester backbone + 0.28247 chain  (cytosol)

219. phosphatidyl-L-serine SLIME rxn (UF04647_C)
   3-sn-phosphatidyl-L-serine(1-) → 0.73396 phosphatidyl-L-serine backbone + 0.51084 chain  (cytosol)

220. phosphatidylcholine (1-16:0, 2-16:1) [endoplasmic reticulum membrane] SLIME rxn (UF04648_C)
   1,2-diacyl-sn-glycero-3-phosphocholine → 0.73204 phosphatidylcholine backbone + 0.51084 chain  (cytosol)

221. phosphatidylethanolamine (1-16:0, 2-16:1) [endoplasmic reticulum membrane] SLIME rxn (UF04649_C)
   phosphatidylethanolamine zwitterion → 0.68995 phosphatidylethanolamine backbone + 0.51084 chain  (cytosol)

222. phosphatidylethanolamine (1-16:0, 2-16:1) [endoplasmic reticulum membrane] SLIME rxn (UF04650_C)
   triglyceride → 0.80532 triglyceride backbone + 0.76727 chain  (cytosol)

223. sn-glycerol 3-phosphate:ubiquinone oxidoreductase (1.1.5.3) (UF00301_M)
   sn-glycerol 3-phosphate(2-) + FAD(3-) + H+ → glycerone phosphate + FADH2(2-)  (mitochondrion)
   Genes: NP_012111.1
   KEGG R08657

224. Electron-transferring-flavoprotein:ubiquinone oxidoreductase (1.5.5.1) (UF00789_M)
   FADH2(2-) + ubiquinone-6 ⇌ FAD(3-) + H+ + ubiquinol-6  (mitochondrion)
   Genes: NP_015001.1
   KEGG R04433

225. (1.1.99.40) (UF00307_M)
   2-oxoglutarate + (S)-malate ⇌ (R)-2-hydroxyglutarate + oxaloacetate(2-)  (mitochondrion)
   Genes: NP_010103.1
   KEGG 51612

226. (R)-2-hydroxyglutarate:pyruvate oxidoreductase [(R)-lactate-forming] (1.1.99.40) (UF00309_M)
   (R)-2-hydroxyglutarate + pyruvate → 2-oxoglutarate + (R)-lactate  (mitochondrion)
   Genes: NP_010103.1
   KEGG R11593

227. ferrocytochrome-c:hydrogen-peroxide oxidoreductase (1.11.1.5) (UF00311_M)
   2 ferrocytochrome c + hydrogen peroxide → 2 ferricytochrome c + 2 water  (mitochondrion)
   Genes: NP_012992.1
   KEGG R00017

228. Complex III (7.1.1.8) (UF02392_M), EC 1.10.2.2
   2 ferricytochrome c + 4 H+ + ubiquinol-6 → 2 ferrocytochrome c + 4 H+ + ubiquinone-6  (mitochondrion)
   Genes: NP_010890.3
   KEGG 11484

229. Complex IV - Ferrocytochrome-c:oxygen oxidoreductase (1.7.2.1|1.9.3.1) (UF00806_M), EC 7.1.1.9
   4 ferrocytochrome c + 8 H+ + dioxygen → 4 ferricytochrome c + 2 water + 4 H+  (mitochondrion)
   Genes: NP_009306.1
   KEGG R00081

230. (1.14.13.-) (UF00351_M)
   2-hexaprenyl-6-methoxy-3-methyl-1,4-benzoquinone + H+ + NADH(2-) + dioxygen → 2-hexaprenyl-5-hydroxy-6-methoxy-3-methyl-1,4-benzoquinone + water + NAD(1-)  (mitochondrion)

231. Dihydrolipoamide:NAD+ oxidoreductase (1.8.1.4) (UF00810_M)
   (R)-dihydrolipoamide + NAD(1-) ⇌ H+ + (R)-lipoamide + NADH(2-)  (mitochondrion)
   Genes: NP_116635.1
   KEGG R01698

232. NADH:ubiquinone oxidoreductase (1.6.5.2|1.6.5.9|1.6.5.11 ) (UF00799_M)
   H+ + NADH(2-) + ubiquinone-6 → NAD(1-) + ubiquinol-6  (mitochondrion)
   Genes: NP_013586.1 or NP_010198.1 or NP_013865.1
   KEGG R07358

233. isobutyl acetate esterification (2.3.1.84) (UF01050_C)
   acetyl-CoA(4-) + isobutanol → coenzyme A(4-) + isobutyl acetate  (cytosol)
   Genes: NP_011693.1 or NP_015022.3

234. isobutyl acetate-hydrolyzing esterase (UF04583_C), EC 3.1.-.-
   water + isobutyl acetate → acetate + H+ + isobutanol  (cytosol)